One subsystem of 1750.7 (emmamglass/ProbioticsAndWomensHealth), a genome-scale metabolic model of Arachnia propionica: 20 reactions and 27 genes.
The model file names no subsystems; reactions are grouped by the subsystem or pathway that their identifiers have in BiGG, VMH, KEGG or MetaCyc, so a group may be only a fragment of its pathway.
Identifiers like ppc:HMPREF9154_2419 are KEGG genes, often of other species, which seem to stand in for this genome's matching genes.

1. Nad(P)(+) Transhydrogenase (B-Specific), EC 1.6.1.1, 1.6.1.2, 1.6.1.3
   NAD + NADPH ⇌ NADH + NADP  (cytosol)
   Genes: ppc:HMPREF9154_2419 or ppc:HMPREF9154_2420

2. NAD diphosphatase, EC 3.6.1.22, 3.6.1.9
   H2O + NAD → AMP + 2 H+ + Nicotinamide ribonucleotide  (cytosol)
   Genes: ppc:HMPREF9154_1609 or nah:F5544_28270 or ppsl:BJP27_02275 or mpa:MAP_3299c

3. Nicotinamide ribonucleotide phosphohydrolase, EC 3.1.3.5
   Nicotinamide ribonucleotide + H2O ⇌ N-Ribosylnicotinamide + Phosphate  (cytosol)
   Genes: ppc:HMPREF9154_1755 or ppc:HMPREF9154_0296 or actn:L083_1198 or bana:BARAN1_0251

4. N-Ribosylnicotinamide:orthophosphate ribosyltransferase, EC 2.4.2.1
   Phosphate + N-Ribosylnicotinamide ⇌ H+ + Nicotinamide + Ribose 1-phosphate  (cytosol)
   Genes: ppc:HMPREF9154_1142 or ppc:HMPREF9154_2373

5. Nicotinamidase, EC 3.5.1.19, 3.5.1.4
   Nicotinamide + H2O ⇌ NH3 + Niacin  (cytosol)
   Genes: frn:F1C15_13860 or ppc:HMPREF9154_2013

6. Nicotinate Phosphoribosyltransferase, EC 2.4.2.11
   Nicotinate ribonucleotide + PPi ⇌ Niacin + PRPP  (cytosol)
   Genes: ppc:HMPREF9154_0970

7. Nicotinate D-ribonucleoside:orthophosphate ribosyltransferase, EC 2.4.2.1
   Nicotinate D-ribonucleoside + Phosphate ⇌ H+ + Niacin + Ribose 1-phosphate  (cytosol)
   Genes: ppc:HMPREF9154_1142 or ppc:HMPREF9154_2373

8. ATP:N-ribosylnicotinamide 5'-phosphotransferase, EC 2.7.1.22
   ATP + N-Ribosylnicotinamide ⇌ ADP + H+ + Nicotinamide ribonucleotide  (cytosol)
   Genes: bagr:BA6348_21110

9. Atp:Nicotinamide-Nucleotide Adenylyltransferase, Nucleus, EC 2.7.7.1, 2.7.7.18
   ATP + Nicotinamide ribonucleotide ⇌ NAD + PPi  (cytosol)
   Genes: ppc:HMPREF9154_1819 or mul:MUL_3692 or bagr:BA6348_21110

10. 2,6-dihydroxypseudooxynicotinehydrolase, EC 3.7.1.-, 3.7.1.19
   2,6-Dihydroxypseudooxynicotine + H2O ⇌ 4-Methylaminobutyrate + 2,6-Dihydroxypyridine + H+  (cytosol)
   Genes: arx:ARZXY2_4560

11. Rxnbwi-19.X, EC 2.7.1.23
   ATP + NAD ⇌ NADP + ADP + H+  (cytosol)
   Genes: ppc:HMPREF9154_2015 or scu:SCE1572_48320 or ams:AMIS_66040

12. N-Formylmaleamic Acid Amidohydrolase, EC 3.5.1.106
   N-Formyl maleamic acid + H2O ⇌ Maleamate + Formate + H+  (cytosol)
   Genes: xyl:ET495_14660

13. L-aspartate:NADP+ oxidoreductase (deaminating), EC 1.4.1.21
   NADP + L-Aspartate ⇌ Iminoaspartate + NADPH + H+  (cytosol)
   Genes: ldn:H9L06_04415

14. L-aspartate:NAD+ oxidoreductase (deaminating), EC 1.4.1.21
   NAD + L-Aspartate ⇌ NADH + H+ + Iminoaspartate  (cytosol)
   Genes: ldn:H9L06_04415

15. Quinolinate Synthase, EC 2.5.1.72
   Glycerone-phosphate + Iminoaspartate → Quinolinate + 2 H2O + Phosphate + H+  (cytosol)
   Genes: saga:M5M_19155

16. 6-hydroxy-3-succinoylpyridine hydrolase, EC 3.7.1.-
   4-(6-Hydroxypyridin-3-yl)-4-oxobutanoate + H2O ⇌ 2,5-Dihydroxypyridine + 4-Oxobutanoate  (cytosol)
   Genes: ppud:DW66_0394

17. Nicotinate D-ribonucleotide phosphohydrolase, EC 3.1.3.5
   H2O + Nicotinate ribonucleotide → Nicotinate D-ribonucleoside + Phosphate  (cytosol)
   Genes: ppc:HMPREF9154_1755 or ppc:HMPREF9154_0296 or actn:L083_1198 or bana:BARAN1_0251

18. Deamino-NAD+ nucleotidohydrolase, EC 3.6.1.22, 3.6.1.9
   Deamido-NAD + H2O ⇌ AMP + 2 H+ + Nicotinate ribonucleotide  (cytosol)
   Genes: ppc:HMPREF9154_1609 or nah:F5544_28270 or ppsl:BJP27_02275 or mpa:MAP_3299c

19. Atp:Nicotinamide-Nucleotide Adenylyltransferase, Nucleus, EC 2.7.7.1, 2.7.7.18
   ATP + Nicotinate ribonucleotide → PPi + Deamido-NAD  (cytosol)
   Genes: ppc:HMPREF9154_1819 or mul:MUL_3692 or bagr:BA6348_21110

20. Nad(+) Synthase (Glutamine-Hydrolysing), EC 6.3.5.1
   H2O + ATP + L-Glutamine + Deamido-NAD → NAD + PPi + AMP + L-Glutamate + 2 H+  (cytosol)
   Genes: ppc:HMPREF9154_2175

Genes: ppc:HMPREF9154_2419, ppc:HMPREF9154_2420, ppc:HMPREF9154_0970, ppc:HMPREF9154_1755, ppc:HMPREF9154_0296, actn:L083_1198, bana:BARAN1_0251, ppc:HMPREF9154_1609, nah:F5544_28270, ppsl:BJP27_02275, mpa:MAP_3299c, arx:ARZXY2_4560, ppc:HMPREF9154_1819, mul:MUL_3692, bagr:BA6348_21110, ppc:HMPREF9154_2015, scu:SCE1572_48320, ams:AMIS_66040, xyl:ET495_14660, ldn:H9L06_04415, frn:F1C15_13860, ppc:HMPREF9154_2013, ppc:HMPREF9154_2175, saga:M5M_19155, ppc:HMPREF9154_1142, ppc:HMPREF9154_2373, ppud:DW66_0394

Subsystem: Nicotinate and nicotinamide metabolism